# Galactose metabolism - Aeromonas hydrophila AH10
KEGG pathway ahi00052
Organism: Aeromonas hydrophila AH10 (Prokaryotes > Bacteria > other Gammaproteobacteria > Aeromonas)
Derived from the reference map by orthology, which does not show that the pathway is active here.
Class: Metabolism > Carbohydrate metabolism

Galactose degradation, Leloir pathway, galactose => alpha-D-glucose-1P (module M00632, complete in this genome):
1) D-Galactose <=> alpha-D-Galactose (R10619, EC 5.1.3.3). Catalysed by aldose 1-epimerase: VU14_01140.
2) alpha-D-Galactose => alpha-D-Galactose 1-phosphate. ATP + alpha-D-Galactose <=> ADP + alpha-D-Galactose 1-phosphate (R01092, EC 2.7.1.6). Catalysed by galactokinase: VU14_01145.
3) alpha-D-Galactose 1-phosphate + UDP-glucose <=> UDP-alpha-D-galactose + D-Glucose 1-phosphate. UDP-glucose + alpha-D-Galactose 1-phosphate <=> D-Glucose 1-phosphate + UDP-alpha-D-galactose (R00955, EC 2.7.7.12). Catalysed by UDPglucose--hexose-1-phosphate uridylyltransferase: VU14_01150.
4) UDP-alpha-D-galactose <=> UDP-glucose. UDP-glucose <=> UDP-alpha-D-galactose (R00291, EC 5.1.3.2). Catalysed by UDP-glucose 4-epimerase: VU14_01155, VU14_17120.

Further reactions:
  D-Tagatose 6-phosphate <=> D-Tagatose 1,6-bisphosphate. D-Tagatose 6-phosphate + ATP <=> D-Tagatose 1,6-bisphosphate + ADP (R03236, EC 2.7.1.11). Catalysed by 6-phosphofructokinase 1: VU14_11960.
  D-Tagatose 1,6-bisphosphate <=> Glycerone phosphate + D-Glyceraldehyde 3-phosphate (R01069, EC 4.1.2.40). Catalysed by tagatose 1,6-diphosphate aldolase GatY/KbaY: kbaY (VU14_18475); D-tagatose-1,6-bisphosphate aldolase subunit GatZ/KbaZ: VU14_18440.
  D-Tagatose 6-phosphate <=> D-Tagatose 1,6-bisphosphate. CTP + D-Tagatose 6-phosphate <=> CDP + D-Tagatose 1,6-bisphosphate (R03237, EC 2.7.1.11). Catalysed by 6-phosphofructokinase 1: VU14_11960.
  D-Tagatose 6-phosphate <=> D-Tagatose 1,6-bisphosphate. UTP + D-Tagatose 6-phosphate <=> UDP + D-Tagatose 1,6-bisphosphate (R03238, EC 2.7.1.11). Catalysed by 6-phosphofructokinase 1: VU14_11960.
  D-Tagatose 6-phosphate <=> D-Tagatose 1,6-bisphosphate. ITP + D-Tagatose 6-phosphate <=> IDP + D-Tagatose 1,6-bisphosphate (R03239, EC 2.7.1.11). Catalysed by 6-phosphofructokinase 1: VU14_11960.
  D-Galactose <=> D-Tagatose (R13545, EC 5.3.1.4). Catalysed by L-arabinose isomerase: VU14_12725.
  Lactose => alpha-D-Glucose + D-Galactose. Lactose + H2O <=> alpha-D-Glucose + D-Galactose (R01678, EC 3.2.1.23). Catalysed by beta-galactosidase: lacZ (VU14_01165); evolved beta-galactosidase subunit alpha: ebgA (VU14_21455); evolved beta-galactosidase subunit beta: ebgC (VU14_21450).
  alpha-D-Glucose <=> alpha-D-Glucose 6-phosphate. ATP + alpha-D-Glucose <=> ADP + alpha-D-Glucose 6-phosphate (R01786, EC 2.7.1.2). Catalysed by glucokinase: glk (VU14_15760).
  Galactan => D-Galactose. Galactan + H2O <=> D-Galactose + Galactan (R01105, EC 3.2.1.23). Catalysed by beta-galactosidase: lacZ.
  alpha-D-Galactosyl-(1->3)-1D-myo-inositol <=> D-Galactose + myo-Inositol. alpha-D-Galactosyl-(1->3)-1D-myo-inositol + H2O <=> myo-Inositol + D-Galactose (R01194, EC 3.2.1.22). Catalysed by alpha-galactosidase: VU14_12740.
  Raffinose => Sucrose. Raffinose + H2O <=> D-Galactose + Sucrose (R01103, EC 3.2.1.22). Catalysed by alpha-galactosidase: VU14_12740.
  Sucrose => D-Glucose + D-Fructose. Sucrose + H2O <=> D-Fructose + D-Glucose (R00801, EC 3.2.1.20, 3.2.1.26). Catalysed by alpha-glucosidase: VU14_00920; beta-fructofuranosidase: VU14_06785.
  Raffinose => Melibiose. Raffinose + H2O <=> Melibiose + D-Fructose (R02410, EC 3.2.1.26). Catalysed by beta-fructofuranosidase: VU14_06785.
  Melibiose => D-Galactose + D-Glucose. Melibiose + H2O <=> D-Galactose + D-Glucose (R01101, EC 3.2.1.22). Catalysed by alpha-galactosidase: VU14_12740.
  Stachyose => D-Galactose + Raffinose. Stachyose + H2O <=> Raffinose + D-Galactose (R03634, EC 3.2.1.22). Catalysed by alpha-galactosidase: VU14_12740.
  Stachyose => D-Gal alpha 1->6D-Gal alpha 1->6D-Glucose. Stachyose + H2O <=> D-Gal alpha 1->6D-Gal alpha 1->6D-Glucose + D-Fructose (R03635, EC 3.2.1.26). Catalysed by beta-fructofuranosidase: VU14_06785.
  D-Gal alpha 1->6D-Gal alpha 1->6D-Glucose => Melibiose + D-Galactose. D-Gal alpha 1->6D-Gal alpha 1->6D-Glucose + H2O <=> D-Galactose + Melibiose (R05549, EC 3.2.1.22). Catalysed by alpha-galactosidase: VU14_12740.
  D-Glucose 1-phosphate <=> alpha-D-Glucose 6-phosphate (R00959, EC 5.4.2.2). Catalysed by phosphoglucomutase: VU14_14875.
  3-beta-D-Galactosyl-sn-glycerol <=> Glycerol + D-Galactose. 3-beta-D-Galactosyl-sn-glycerol + H2O <=> D-Galactose + Glycerol (R01104, EC 3.2.1.22). Catalysed by alpha-galactosidase: VU14_12740.
  Epimelibiose <=> D-Mannose + D-Galactose. Epimelibiose + H2O <=> D-Mannose + D-Galactose (R01329, EC 3.2.1.22). Catalysed by alpha-galactosidase: VU14_12740.
  Melibiitol <=> D-Sorbitol + D-Galactose. Melibiitol + H2O <=> D-Sorbitol + D-Galactose (R02926, EC 3.2.1.22). Catalysed by alpha-galactosidase: VU14_12740.
  N-Acetyl-D-galactosamine => N-Acetyl-D-galactosamine 6-phosphate. N-Acetyl-D-galactosamine + Protein N(pi)-phospho-L-histidine <=> N-Acetyl-D-galactosamine 6-phosphate + Protein histidine (R08366, EC 2.7.1.-). Catalysed by N-acetylgalactosamine PTS system EIIA component: VU14_18465; N-acetylgalactosamine PTS system EIIB component: VU14_18450; N-acetylgalactosamine PTS system EIIC component: VU14_18455; N-acetylgalactosamine PTS system EIID component: VU14_18460.
  N-Acetyl-D-galactosamine 6-phosphate => D-Galactosamine 6-phosphate. N-Acetyl-D-galactosamine 6-phosphate + H2O <=> D-Galactosamine 6-phosphate + Acetate (R05168, EC 3.5.1.-). Catalysed by N-acetylgalactosamine-6-phosphate deacetylase: VU14_18470.
  D-Galactosamine 6-phosphate => D-Tagatose 6-phosphate. D-Galactosamine 6-phosphate + H2O <=> D-Tagatose 6-phosphate + Ammonia (R08365, EC 3.5.99.-). Catalysed by D-galactosamine 6-phosphate deaminase/isomerase: VU14_18445.
  D-Galactosamine => D-Galactosamine 6-phosphate. D-Galactosamine + Protein N(pi)-phospho-L-histidine <=> D-Galactosamine 6-phosphate + Protein histidine (R08367, EC 2.7.1.-). Catalysed by N-acetylgalactosamine PTS system EIIA component: VU14_18465.

Modules complete in this genome:
  Galactose degradation, Leloir pathway, galactose => alpha-D-glucose-1P (M00632)
  UDP-Gal biosynthesis, Gal => UDP-Gal (M00554)
